Rubrobacter xylanophilus DSM 9941 SEED model (ModelSEED/ProjectNotebooks): Pyruvate metabolism I: anaplerotic reactions, PEP
Organism: Rubrobacter xylanophilus DSM 9941
6 reactions and 6 genes.

- NADP + L-Malate => NADPH + CO2 + Pyruvate in the cytosol. (S)-Malate:NADP+ oxidoreductase(oxaloacetate-decarboxylating) (EC 1.1.1.38), encoded by peg.1020.
- ATP + Pyruvate <=> ADP + Phosphoenolpyruvate in the cytosol. ATP:pyruvate O2-phosphotransferase (EC 2.7.1.40), encoded by peg.835.
- ATP + Pyruvate + H2CO3 <=> ADP + Phosphate + Oxaloacetate + H+ in the cytosol. Pyruvate:carbon-dioxide ligase (ADP-forming) (EC 6.4.1.1), encoded by peg.1797.
- ATP + Oxaloacetate + H+ => ADP + CO2 + Phosphoenolpyruvate in the cytosol. ATP:oxaloacetate carboxy-lyase (transphosphorylating) (EC 4.1.1.49), encoded by peg.614.
- H2O + ATP + Pyruvate => Phosphate + AMP + Phosphoenolpyruvate + H+ in the cytosol. ATP:pyruvate,water phosphotransferase (EC 2.7.9.2), encoded by peg.2686.
- NAD + D-Malate => NADH + CO2 + Pyruvate in the cytosol. (R)-Malate:NAD+ oxidoreductase (decarboxylating) (EC 1.1.1.83), encoded by peg.1085.

Genes: peg.1020, peg.835, peg.1085, peg.1797, peg.614, peg.2686